Urea cycle in Staphylococcus sciuri subsp. sciuri Z8
Subsystem of AGORA 1.03 Staphylococcus sciuri subsp. sciuri Z8, a genome-scale metabolic model of Staphylococcus sciuri subsp. sciuri Z8. It holds 8 reactions and 7 genes.

1. N-acetylglutamate synthase (ACGS), EC 2.3.1.1
   Acetyl-CoA + L-glutamate(1-) -> N-acetyl-L-glutamate(2-) + Coenzyme A + proton  (cytosol)
   Genes: g.244081.CDS.782

2. Acetylornithine deacetylase, reversible (ACODAr)
   N(2)-acetyl-L-ornithine + Water <-> acetate + Ornithine  (cytosol)
   Genes: g.244081.CDS.2565

3. L Citrulline N5 carbamoyldihydrolase (CITRH)
   L-citrulline + Water + 2 proton <-> carbon dioxide + Ammonium + Ornithine  (cytosol)
   Genes: g.244081.CDS.725

4. ornithine carbamoyltransferase (OCBT), EC 2.1.3.3
   Carbamoyl phosphate + Ornithine <-> L-citrulline + proton + hydrogenphosphate  (cytosol)
   Genes: g.244081.CDS.800

5. Ornithine Decarboxylase (ORNDC), EC 4.1.1.17
   proton + Ornithine -> carbon dioxide + Putrescine  (cytosol)
   Genes: g.244081.CDS.1725

6. N-acetyl-g-glutamyl-phosphate reductase (AGPR), EC 1.2.1.38
   2-acetamido-5-oxopentanoate + Nicotinamide adenine dinucleotide phosphate + hydrogenphosphate <-> N-acetyl-L-gamma-glutamyl phosphate(3-) + proton + Nicotinamide adenine dinucleotide phosphate - reduced  (cytosol)
   Genes: g.244081.CDS.123

7. Arginase (ARGN), EC 3.5.3.1
   L-argininium(1+) + Water -> Ornithine + Urea  (cytosol)
   Genes: g.244081.CDS.2528

8. L-Glutamate 5-Semialdehyde Dehydratase (Spontaneous) (G5SADs)
   L-Glutamate 5-semialdehyde -> 1-Pyrroline-5-carboxylate + Water + proton  (cytosol)
   Genes: unknown gene

Genes: g.244081.CDS.782, g.244081.CDS.2565, g.244081.CDS.123, g.244081.CDS.2528, g.244081.CDS.725, g.244081.CDS.800, g.244081.CDS.1725